map00250 in an organism or community that the file does not name
Subsystem of Bacteria_sp_5 (MetabioinfomicsLab/Sanguineti_2025_code), a genome-scale metabolic model of an organism or community that the file does not name. It holds 14 reactions and 9 genes.

1. L-Alanine:NAD+ oxidoreductase (deaminating), EC 1.4.1.1
   H2O + NAD + L-Alanine => H+ + Pyruvate + NH3 + NADH  (cytosol)
   Genes: mca_mca_bin_89263_contig_40126_6_1013

2. L-Aspartate ammonia-lyase, EC 4.3.1.1
   L-Aspartate => NH3 + Fumarate  (cytosol)
   Genes: mca_mca_bin_89263_contig_146829_1779_394

3. N6-(1,2-dicarboxyethyl)AMP AMP-lyase (fumarate-forming), EC 4.3.2.2
   Adenylosuccinate <=> AMP + Fumarate  (cytosol)
   Genes: mca_mca_bin_89263_contig_99289_2465_3592

4. 1-(5'-Phosphoribosyl)-5-amino-4-(N-succinocarboxamide)-imidazole AMP-lyase, EC 4.3.2.2
   SAICAR <=> H+ + Fumarate + AICAR  (cytosol)
   Genes: mca_mca_bin_89263_contig_99289_2465_3592

5. IMP:L-aspartate ligase (GDP-forming), EC 6.3.4.4
   GTP + L-Aspartate + IMP => Phosphate + 2 H+ + GDP + Adenylosuccinate  (cytosol)
   Genes: mca_mca_bin_89263_contig_110304_2522_3502

6. rxn07456, EC 6.3.5.5, 2.7.2.9
   NH3 + 2 ATP + H2CO3 => Phosphate + 2 H+ + 2 ADP + Carbamoylphosphate  (cytosol)
   Genes: mca_mca_bin_89263_contig_75487_1895_555

7. glutamine synthetase, putative, EC 6.3.1.2
   NH3 + ATP + Undecaprenyl-diphospho-N-acetylmuramoyl-(N-acetylglucosamine)-L-alanyl-D-glutamyl-L-lysyl-D-alanyl-D-alanine => Phosphate + H+ + ADP + Undecaprenyl-diphospho-N-acetylmuramoyl-(N-acetylglucosamine)-L-alanyl-D-glutaminyl-L-lysyl-D-alanyl-D-alanine  (cytosol)
   Genes: mca_mca_bin_89263_contig_84514_591_4

8. glutamine synthetase, putative, EC 6.3.1.2
   NH3 + ATP + Undecaprenyl-diphospho-N-acetylmuramoyl--N-acetylglucosamine-L-ala-D-glu-meso-2-6-diaminopimeloyl-D-ala-D-ala => Phosphate + H+ + ADP + Undecaprenyl-diphospho-N-acetylmuramoyl-(N-acetylglucosamine)-L-alanyl-D-glutaminyl-meso-2,6-diaminopimeloyl-D-alanyl-D-alanine  (cytosol)
   Genes: mca_mca_bin_89263_contig_84514_591_4

9. L-Glutamate:NAD+ oxidoreductase (deaminating), EC 1.4.1.2
   H2O + NAD + L-Glutamate <=> H+ + NH3 + NADH + 2-Oxoglutarate  (cytosol)
   Genes: mca_mca_bin_89263_contig_53128_274_1503

10. L-Glutamate:NADP+ oxidoreductase (deaminating), EC 1.4.1.4
   H2O + NADP + L-Glutamate <=> H+ + NH3 + NADPH + 2-Oxoglutarate  (cytosol)
   Genes: mca_mca_bin_89263_contig_53128_280_1500

11. L-Glutamate:ammonia ligase (ADP-forming), EC 6.3.1.2
   NH3 + ATP + L-Glutamate => Phosphate + H+ + ADP + L-Glutamine  (cytosol)
   Genes: mca_mca_bin_89263_contig_84514_591_4

12. L-Glutamine amidohydrolase, EC 6.3.5.5, 2.7.2.9
   H2O + L-Glutamine => NH3 + L-Glutamate  (cytosol)
   Genes: mca_mca_bin_89263_contig_75487_1895_555

13. hydrogen-carbonate:L-glutamine amido-ligase (ADP-forming, carbamate-phosphorylating), EC 6.3.5.5, 2.7.2.9
   H2O + 2 ATP + H2CO3 + L-Glutamine => Phosphate + 2 H+ + 2 ADP + L-Glutamate + Carbamoylphosphate  (cytosol)
   Genes: mca_mca_bin_89263_contig_75487_1895_555

14. 5-phosphoribosylamine:diphosphate phospho-alpha-D-ribosyltransferase (glutamate-amidating), EC 2.4.2.14
   H2O + L-Glutamine + PRPP => PPi + H+ + L-Glutamate + 5-Phosphoribosylamine  (cytosol)
   Genes: mca_mca_bin_89263_contig_127390_69_1505